218140.0 (lanl/friendlyNets): ubiquinol-8 biosynthesis (eukaryotic)
Organism: Bifidobacterium psychraerophilum
3 reactions.
The model file names no subsystems; reactions are grouped by the subsystem or pathway that their identifiers have in BiGG, VMH, KEGG or MetaCyc, so a group may be only a fragment of its pathway.

- NADPH + O2 + H+ + 3-Octaprenyl-4-hydroxybenzoate → 3,4-dihydroxy-5-all-trans-octaprenylbenzoate + H2O + NADP in the cytosol. RXN-9277 (EC 1.14.13.-), no gene assigned.
- S-Adenosyl-L-methionine + 3,4-dihydroxy-5-all-trans-octaprenylbenzoate → S-Adenosyl-homocysteine + H+ + 3-(3,7,11,15,19,23-octamethyltetracosa-2,6,10,14,18,22-hexaenyl) -4-hydroxy-5-methoxy-benzoic acid in the cytosol. 3-octaprenyl-4,5-dihydroxybenzoate methyltransferase (EC 2.1.1.114), no gene assigned.
- 3-(3,7,11,15,19,23-octamethyltetracosa-2,6,10,14,18,22-hexaenyl) -4-hydroxy-5-methoxy-benzoic acid + H+ → CO2 + 2-Octaprenyl-6-methoxyphenol in the cytosol. RXN-9283 (EC 4.1.1.-), no gene assigned.